Terpenoid backbone biosynthesis in Caulobacter vibrioides CB15
Subsystem of KBase model GCF_000006905.1, a genome-scale metabolic model of Caulobacter vibrioides CB15. It holds 12 reactions and 6 genes.
The model file names no subsystems; reactions are grouped by the subsystem or pathway that their identifiers have in BiGG, VMH, KEGG or MetaCyc, so a group may be only a fragment of its pathway.

1. dimethyallyl diphosphate:NADP+ oxidoreductase, EC 1.17.1.2
   NADPH + H+ + 1-Hydroxy-2-methyl-2-butenyl 4-diphosphate -> H2O + NADP + DMAPP  (cytosol)
   Genes: CC_3361

2. Dimethylallyl-diphosphate:isopentenyl-diphosphate, EC 2.5.1.1
   Isopentenyldiphosphate + DMAPP -> PPi + H+ + Geranyldiphosphate  (cytosol)
   Genes: CC_2069

3. Geranyl-diphosphate:isopentenyl-diphosphate geranyltrans-transferase, EC 2.5.1.10
   Isopentenyldiphosphate + Geranyldiphosphate -> PPi + H+ + Farnesyldiphosphate  (cytosol)
   Genes: CC_2069

4. Undecaprenyl diphosphate synthase, EC 2.5.1.31
   8 Isopentenyldiphosphate + Farnesyldiphosphate <-> 8 PPi + 8 H+ + Bactoprenyl diphosphate  (cytosol)
   Genes: CC_1919

5. (2E,6E)-farnesyl-diphosphate:isopentenyl-diphosphate farnesyltranstransferase (adding 3 isopentenyl units), EC 2.5.1.83
   3 Isopentenyldiphosphate + Farnesyldiphosphate -> 3 PPi + 3 H+ + all-trans-Hexaprenyl diphosphate  (cytosol)

6. 1-Deoxy-D-xylulose-5-phosphate isomeroreductase, EC 1.1.1.267
   NADP + 2-C-methyl-D-erythritol4-phosphate <-> NADPH + H+ + 1-deoxy-D-xylulose5-phosphate  (cytosol)
   Genes: CC_1917

7. 1-hydroxy-2-methyl-2-(E)-butenyl 4-diphosphate reductase (dmpp), EC 1.17.1.2
   NADH + H+ + 1-Hydroxy-2-methyl-2-butenyl 4-diphosphate -> H2O + NAD + DMAPP  (cytosol)
   Genes: CC_3361

8. isopentenyl-diphosphate:NAD+ oxidoreductase, EC 1.17.1.2
   NADH + H+ + 1-Hydroxy-2-methyl-2-butenyl 4-diphosphate -> H2O + NAD + Isopentenyldiphosphate  (cytosol)
   Genes: CC_3361

9. CTP: 2-C-Methyl-D-erythritol 4-phosphate cytidylyltransferase, EC 2.7.7.60
   CTP + 2-C-methyl-D-erythritol4-phosphate <-> PPi + 4--cytidine5-diphospho-2-C-methyl-D-erythritol  (cytosol)
   Genes: CC_1738

10. ATP:4-(Cytidine 5'-diphospho)-2-C-methyl-D-erythritol 2-phosphotransferase, EC 2.7.1.148
   ATP + 4--cytidine5-diphospho-2-C-methyl-D-erythritol <-> ADP + H+ + 2-phospho-4--cytidine5-diphospho-2-C-methyl-D-erythritol  (cytosol)
   Genes: CC_1336

11. 2-Phospho-4-(cytidine 5'-diphospho)-2-C-methyl-D-erythritol CMP-lyase (cyclizing), EC 4.6.1.12
   2-phospho-4--cytidine5-diphospho-2-C-methyl-D-erythritol <-> CMP + 2-C-methyl-D-erythritol2-4-cyclodiphosphate  (cytosol)
   Genes: CC_1738

12. isopentenyl-diphosphate:NAD(P)+ oxidoreductase, EC 1.17.1.2
   NADPH + H+ + 1-Hydroxy-2-methyl-2-butenyl 4-diphosphate -> H2O + NADP + Isopentenyldiphosphate  (cytosol)
   Genes: CC_3361